Homologous recombination - Halomonas sp. A40-4
KEGG pathway hspe03440
Organism: Halomonas sp. A40-4 (Prokaryotes > Bacteria > other Gammaproteobacteria > Halomonas)
Genes are placed on KEGG's reference pathway by orthology. The organism may not use every step.
Only part of this genome's gene assignments is listed here.
Class: Genetic Information Processing > Replication and repair

[Genes]
  pnp (IT895_01565): polyribonucleotide nucleotidyltransferase [K00962; EC 2.7.7.8]
  ruvC (IT895_09260): crossover junction endodeoxyribonuclease RuvC [K01159; EC 3.1.21.10]
  polA (IT895_02040): DNA polymerase I [K02335; EC 2.7.7.7]
  dnaE (IT895_02580): DNA polymerase III subunit alpha [K02337; EC 2.7.7.7]
  dnaN (IT895_00010): DNA polymerase III subunit beta [K02338; EC 2.7.7.7]
  IT895_15205: DNA polymerase III subunit epsilon [K02342; EC 2.7.7.7]
  dnaX (IT895_06765): DNA polymerase III subunit gamma/tau [K02343; EC 2.7.7.7]
  ssb (IT895_00560): single-strand DNA-binding protein [K03111]
  ruvA (IT895_09255): Holliday junction branch migration protein RuvA [K03550]
  ruvB (IT895_09250): holliday junction DNA helicase RuvB [K03551; EC 5.6.2.4]
  recA (IT895_03435): recombination protein RecA [K03553]
  recD (IT895_04880): exodeoxyribonuclease V alpha subunit [K03581; EC 3.1.11.5]
  recB (IT895_04885): exodeoxyribonuclease V beta subunit [K03582; EC 3.1.11.5]
  recC (IT895_04895): exodeoxyribonuclease V gamma subunit [K03583; EC 3.1.11.5]
  recO (IT895_10540): DNA repair protein RecO (recombination protein O) [K03584]
  recF (IT895_00015): DNA replication and repair protein RecF [K03629]
  recN (IT895_01425): DNA repair protein RecN (Recombination protein N) [K03631]
